iJN1463_naringenin_corrected (SBGlab/introduccion_a_FLYCOP): Vitamins and Cofactor Biosynthesis
Organism: Pseudomonas putida KT2440
3 reactions and 3 genes.
The model file names no subsystems; reactions are grouped by the subsystem or pathway that their identifiers have in BiGG, VMH, KEGG or MetaCyc, so a group may be only a fragment of its pathway.

1. Cob(II)yrinic acid a,c-diamide reductase
   2 Cob(II)yrinate a,c diamide + Nicotinamide adenine dinucleotide - reduced => 2 Cob(I)yrinate a,c diamide + H+ + Nicotinamide adenine dinucleotide  (cytosol)
   Genes: PP_1674

2. Adenosylcobinamide-phosphate synthase, EC 6.3.1.10
   Adenosyl-cobyric acid + ATP + 1-Aminopropan-2-ol => Adenosyl cobinamide + ADP + H+ + Phosphate  (cytosol)
   Genes: PP_1676 and PP_1675

3. Adenosylcobinamide-phosphate synthase, EC 6.3.1.10
   Adenosyl-cobyric acid + ATP + D-1-Aminopropan-2-ol O-phosphate => Adenosyl cobinamide phosphate + ADP + H+ + Phosphate  (cytosol)
   Genes: PP_1676 and PP_1675